tRNA charging in an organism or community that the file does not name
Subsystem of ModelinRefCondition_pppg9 (SystemsBioinformatics/cbmpy), a genome-scale metabolic model of an organism or community that the file does not name. It holds 19 reactions.
The model file names no subsystems; reactions are grouped by the subsystem or pathway that their identifiers have in BiGG, VMH, KEGG or MetaCyc, so a group may be only a fragment of its pathway.

1. Seryl-tRNA synthetase, EC 6.1.1.11
   ATP + L-Serine + tRNA(Ser) → Diphosphate + AMP + L-Seryl-tRNA(Ser)  (cytosol)

2. Threonyl-tRNA synthetase, EC 6.1.1.3
   ATP + L-Threonine + tRNA(Thr) → Diphosphate + AMP + L-Threonyl-tRNA(Thr)  (cytosol)

3. Prolyl-tRNA synthetase, EC 6.1.1.15
   ATP + L-Proline + tRNA(Pro) → Diphosphate + AMP + L-Prolyl-tRNA(Pro)  (cytosol)

4. Tryptophanyl-tRNA synthetase, EC 6.1.1.2
   ATP + L-Tryptophan + tRNA(Trp) → Diphosphate + AMP + L-Tryptophanyl-tRNA(Trp)  (cytosol)

5. Aspartyl-tRNA synthetase, EC 6.1.1.12, 6.1.1.23
   ATP + L-Aspartate + tRNA(Asp) → Diphosphate + AMP + L-Aspartyl-tRNA(Asp)  (cytosol)

6. Alanyl-tRNA synthetase, EC 6.1.1.7
   ATP + L-Alanine + tRNA(Ala) → Diphosphate + AMP + L-Alanyl-tRNA(Ala)  (cytosol)

7. Asparaginyl-tRNA synthetase, EC 6.1.1.22
   ATP + L-Asparagine + tRNA(Asn) → Diphosphate + AMP + L-Asparaginyl-tRNA(Asn)  (cytosol)

8. Arginyl-tRNA synthetase, EC 6.1.1.19
   ATP + L-Arginine + tRNA(Arg) → Diphosphate + AMP + L-Arginyl-tRNA(Arg)  (cytosol)

9. Lysyl-tRNA synthetase, EC 6.1.1.6
   ATP + L-Lysine + tRNA(Lys) → Diphosphate + AMP + L-Lysine-tRNA (Lys)  (cytosol)

10. Isoleucyl-tRNA synthetase, EC 6.1.1.5
   ATP + L-Isoleucine + tRNA(Ile) → Diphosphate + AMP + L-Isoleucyl-tRNA(Ile)  (cytosol)

11. Leucyl-tRNA synthetase, EC 6.1.1.4
   ATP + L-Leucine + tRNA(Leu) → Diphosphate + AMP + L-Leucyl-tRNA(Leu)  (cytosol)

12. Glycyl-tRNA synthetase, EC 6.1.1.14
   ATP + Glycine + tRNA(Gly) → Diphosphate + AMP + Glycyl-tRNA(Gly)  (cytosol)

13. Histidyl-tRNA synthetase, EC 6.1.1.21
   ATP + L-Histidine + tRNA(His) → Diphosphate + AMP + L-Histidyl-tRNA(His)  (cytosol)

14. Cysteinyl-tRNA synthetase, EC 6.1.1.15, 6.1.1.16
   ATP + L-Cysteine + tRNA(Cys) → Diphosphate + AMP + L-Cysteinyl-tRNA(Cys)  (cytosol)

15. Methionyl-tRNA synthetase, EC 6.1.1.10
   ATP + L-Methionine + tRNA(Met) → Diphosphate + AMP + L-Methionyl-tRNA (Met)  (cytosol)

16. Methionyl-tRNA formyltransferase, EC 2.1.2.9
   10-Formyltetrahydrofolate + L-Methionyl-tRNA (Met) → H+ + 5,6,7,8-Tetrahydrofolate + N-Formylmethionyl-tRNA  (cytosol)

17. tyrosyl-tRNA synthetase, EC 6.1.1.1
   ATP + L-Tyrosine + tRNA(Tyr) → Diphosphate + AMP + L-Tyrosyl-tRNA(Tyr)  (cytosol)

18. Valyl-tRNA synthetase, EC 6.1.1.9
   ATP + L-Valine + tRNA(Val) → Diphosphate + AMP + L-Valyl-tRNA(Val)  (cytosol)

19. Phenylalanyl-tRNA synthetase, EC 6.1.1.20
   ATP + L-Phenylalanine + tRNA(Phe) ⇌ Diphosphate + AMP + L-Phenylalanyl-tRNA(Phe)  (cytosol)